# Phosphotransferase system (PTS) - Geobacillus sp. Y4.1MC1
KEGG pathway gmc02060
Organism: Geobacillus sp. Y4.1MC1 (Prokaryotes > Bacteria > Bacilli > Geobacillus)
Projected from a reference pathway through KEGG orthologs, so not all of it need apply to this organism.
Only part of this genome's gene assignments is listed here.
Class: Environmental Information Processing > Membrane transport

Interactions and regulation (reference wiring, genes placed by orthology):
* D-Glucose is linked to GY4MC1_3428 [crr]/GY4MC1_3776 [crr] (relation type not given).
* GY4MC1_3428 [crr]/GY4MC1_3776 [crr] is linked to D-Glucose 6-phosphate (relation type not given).
* GY4MC1_2125 [fruK] is linked to beta-D-Fructose 1,6-bisphosphate (relation type not given).
* N-Acetyl-D-glucosamine is linked to GY4MC1_1284 [nagE] (relation type not given).
* GY4MC1_1284 [nagE] is linked to N-Acetyl-D-glucosamine 6-phosphate (relation type not given).
* Maltose/D-Glucose is linked to GY4MC1_3428 [crr]/GY4MC1_3776 [crr] (relation type not given).
* GY4MC1_3428 [crr]/GY4MC1_3776 [crr] is linked to Maltose 6'-phosphate/D-Glucose 6-phosphate (relation type not given).
* D-Glucose/D-Glucoside is linked to GY4MC1_2878 [ptsG] (relation type not given).
* GY4MC1_2878 [ptsG] is linked to D-Glucose 6-phosphate (relation type not given).
* Sucrose is linked to GY4MC1_2254 [scrA]/GY4MC1_3774 [scrA] (relation type not given).
* GY4MC1_2254 [scrA]/GY4MC1_3774 [scrA] is linked to Sucrose 6-phosphate (relation type not given).
* Arbutin/Salicin/Cellobiose is linked to GY4MC1_3428 [crr]/GY4MC1_3776 [crr] (relation type not given).
* GY4MC1_3428 [crr]/GY4MC1_3776 [crr] is linked to Arbutin 6-phosphate/Salicin 6-phosphate/6-Phospho-beta-D-glucosyl-(1,4)-D-glucose (relation type not given).
* alpha,alpha-Trehalose is linked to the complex of GY4MC1_1968 [treB] + GY4MC1_3428 [crr]/GY4MC1_3776 [crr] (relation type not given).
* The complex of GY4MC1_1968 [treB] + GY4MC1_3428 [crr]/GY4MC1_3776 [crr] is linked to alpha,alpha'-Trehalose 6-phosphate (relation type not given).
* N-Acetylmuramate is linked to GY4MC1_3428 [crr]/GY4MC1_3776 [crr] (relation type not given).
* GY4MC1_3428 [crr]/GY4MC1_3776 [crr] is linked to N-Acetylmuramic acid 6-phosphate (relation type not given).
* Galactitol is linked to the complex of GY4MC1_2440 [gatB] + GY4MC1_2441 [gatA] (relation type not given).
* The complex of GY4MC1_2440 [gatB] + GY4MC1_2441 [gatA] is linked to Galactitol 1-phosphate (relation type not given).
* Mannitol is linked to GY4MC1_2238 [cmtB]/GY4MC1_2240 [mtlA] (relation type not given).
* GY4MC1_2238 [cmtB]/GY4MC1_2240 [mtlA] is linked to D-Mannitol 1-phosphate (relation type not given).
* Ascorbate is linked to the complex of GY4MC1_2366 [ulaA] + GY4MC1_2367 [ulaB] (relation type not given).
* The complex of GY4MC1_2366 [ulaA] + GY4MC1_2367 [ulaB] is linked to L-Ascorbate 6-phosphate (relation type not given).
* Cellobiose/Chitobiose is linked to the complex of GY4MC1_1445 [celB]/GY4MC1_2156 [celB] + GY4MC1_1443 [celA]/GY4MC1_2158 [celA] + GY4MC1_1442 [celC]/GY4MC1_2157 [celC] (relation type not given).
* The complex of GY4MC1_1445 [celB]/GY4MC1_2156 [celB] + GY4MC1_1443 [celA]/GY4MC1_2158 [celA] + GY4MC1_1442 [celC]/GY4MC1_2157 [celC] is linked to N,N'-Diacetylchitobiose 6'-phosphate/6-Phospho-beta-D-glucosyl-(1,4)-D-glucose (relation type not given).

Genes:
* GY4MC1_2125: 1-phosphofructokinase [K00882; EC 2.7.1.56]
* GY4MC1_3432: PTS system, alpha-glucoside-specific IIBC subunit [K02750; EC 2.7.1.208, 2.7.1.-]
* GY4MC1_1442: phosphotransferase system PTS lactose/cellobiose-specific IIA subunit [K02759; EC 2.7.1.196, 2.7.1.205]
* GY4MC1_2157: phosphotransferase system PTS lactose/cellobiose-specific IIA subunit [K02759; EC 2.7.1.196, 2.7.1.205]
* GY4MC1_1443: phosphotransferase system lactose/cellobiose-specific IIB subunit [K02760; EC 2.7.1.196, 2.7.1.205]
* GY4MC1_2158: Protein-N(pi)-phosphohistidine--sugar phosphotransferase [K02760; EC 2.7.1.196, 2.7.1.205]
* GY4MC1_1445: PTS system, lactose/cellobiose family IIC subunit [K02761]
* GY4MC1_2156: PTS system, cellobiose-specific IIC subunit [K02761]
* GY4MC1_2124: PTS system, fructose subfamily, IIC subunit [K02770; EC 2.7.1.202]
* GY4MC1_2441: putative PTS IIA-like nitrogen-regulatory protein PtsN [K02773; EC 2.7.1.200]
* GY4MC1_2440: phosphotransferase system lactose\/cellobiose-specific IIB subunit [K02774; EC 2.7.1.200]
* GY4MC1_3428: PTS system, glucose subfamily, IIA subunit [K02777; EC 2.7.1.-]
* GY4MC1_3776: PTS system, glucose subfamily, IIA subunit [K02777; EC 2.7.1.-]
* GY4MC1_2238: phosphoenolpyruvate-dependent sugar phosphotransferase system EIIA 2 [K02798; EC 2.7.1.197]
* GY4MC1_2240: PTS system, mannitol-specific IIC subunit [K02800; EC 2.7.1.197]
* GY4MC1_1284: PTS system, N-acetylglucosamine-specific IIBC subunit [K02804; EC 2.7.1.193]
* GY4MC1_2254: Protein-N(pi)-phosphohistidine--sugar phosphotransferase [K02810; EC 2.7.1.211]
* GY4MC1_3774: PTS system, sucrose-specific IIBC subunit [K02810; EC 2.7.1.211]
* GY4MC1_1968: PTS system, trehalose-specific IIBC subunit [K02819; EC 2.7.1.201]
* GY4MC1_2367: phosphotransferase system lactose\/cellobiose-specific IIB subunit [K02822; EC 2.7.1.194]
* GY4MC1_2366: PTS system Galactitol-specific IIC component [K03475]
* GY4MC1_2876: phosphoenolpyruvate-protein phosphotransferase [K08483; EC 2.7.3.9]
* GY4MC1_2878: PTS system, glucose-specific IIBC subunit [K20118; EC 2.7.1.199]
